# Cardiolipin Biosynthesis CL(10:0/10:0/i-18:0/24:0) (SMP0597652)

Organism: Rattus norvegicus
Category: Metabolite Pathway / Metabolic
Propagated by homology from SMP0175819

## Summary
Cardiolipin (CL) is an important component of the inner mitochondrial membrane where it constitutes about 20% of the total lipid composition. It is essential for the optimal function of numerous enzymes that are involved in mitochondrial energy metabolism (Wikipedia). Cardiolipin biosynthesis occurs mainly in the mitochondria, but there also exists an alternative synthesis route for CDP-diacylglycerol that takes place in the endoplasmic reticulum. This second route may supplement this pathway. All membrane-localized enzymes are coloured dark green in the image. First, dihydroxyacetone phosphate (or glycerone phosphate) from glycolysis is used by the cytosolic enzyme glycerol-3-phosphate dehydrogenase [NAD(+)] to synthesize sn-glycerol 3-phosphate. Second, the mitochondrial outer membrane enzyme glycerol-3-phosphate acyltransferase esterifies an acyl-group to the sn-1 position of sn-glycerol 3-phosphate to form 1-acyl-sn-glycerol 3-phosphate (lysophosphatidic acid or LPA). Third, the enzyme 1-acyl-sn-glycerol-3-phosphate acyltransferase converts LPA into phosphatidic acid (PA or 1,2-diacyl-sn-glycerol 3-phosphate) by esterifying an acyl-group to the sn-2 position of the glycerol backbone. PA is then transferred to the inner mitochondrial membrane to continue cardiolipin synthesis. Fourth, magnesium-dependent phosphatidate cytidylyltransferase catalyzes the conversion of PA into CDP-diacylglycerol. Fifth, CDP-diacylglycerol--glycerol-3-phosphate 3-phosphatidyltransferase synthesizes phosphatidylglycerophosphate (PGP). Sixth, phosphatidylglycerophosphatase and protein-tyrosine phosphatase dephosphorylates PGP to form phosphatidylglycerol (PG). Last, cardiolipin synthase catalyzes the synthesis of cardiolipin by transferring a phosphatidyl group from a second CDP-diacylglycerol to PG. It requires a divalent metal cation cofactor.

## References
PMID 15057822, PMID 22673903, PMID 15489334, PMID 15632090